Biosynthesis of secondary metabolites - Anaeromyxobacter oryzae (part 1 of 3)
KEGG pathway aory01110
Organism: Anaeromyxobacter oryzae (Prokaryotes > Bacteria > Myxococcota > Anaeromyxobacter)
The steps and any description are KEGG's general ones. This genome's genes are matched to them by orthology.
Class: Pathway map

[Valine/isoleucine biosynthesis, pyruvate => valine / 2-oxobutanoate => isoleucine (module M00019, complete in this genome)]
Step 1: Pyruvate <=> (S)-2-Acetolactate. (S)-2-Acetolactate + CO2 <=> 2 Pyruvate (R00226, EC 2.2.1.6). Catalysed by acetolactate synthase I/II/III large subunit: ilvB_2 (AMOR_58060); acetolactate synthase I/III small subunit: ilvH (AMOR_58050).
Step 2: (S)-2-Acetolactate <=> 3-Hydroxy-3-methyl-2-oxobutanoic acid (R05071, EC 1.1.1.86). Catalysed by ketol-acid reductoisomerase: ilvC (AMOR_58040).
Step 3: 3-Hydroxy-3-methyl-2-oxobutanoic acid <=> (R)-2,3-Dihydroxy-3-methylbutanoate. (R)-2,3-Dihydroxy-3-methylbutanoate + NADP+ <=> 3-Hydroxy-3-methyl-2-oxobutanoic acid + NADPH + H+ (R04440, EC 1.1.1.86). Catalysed by ketol-acid reductoisomerase: ilvC.
* Alternative to steps 2-3: (S)-2-Acetolactate => (R)-2,3-Dihydroxy-3-methylbutanoate. (R)-2,3-Dihydroxy-3-methylbutanoate + NADP+ <=> (S)-2-Acetolactate + NADPH + H+ (R04439, EC 1.1.1.86). Catalysed by ketol-acid reductoisomerase: ilvC.
Step 4: (R)-2,3-Dihydroxy-3-methylbutanoate <=> 3-Methyl-2-oxobutanoic acid. (R)-2,3-Dihydroxy-3-methylbutanoate <=> 3-Methyl-2-oxobutanoic acid + H2O (R04441, EC 4.2.1.9). Catalysed by dihydroxy-acid dehydratase: ilvD_1 (AMOR_22120), ilvD_2 (AMOR_58070).
Step 5: 3-Methyl-2-oxobutanoic acid <=> L-Valine. L-Valine + 2-Oxoglutarate <=> 3-Methyl-2-oxobutanoic acid + L-Glutamate (R01214, EC 2.6.1.42). Catalysed by branched-chain amino acid aminotransferase: ilvK (AMOR_10910), ilvE (AMOR_38140), AMOR_49990.
Step 6: New starting compound: 2-Oxobutanoate <=> (S)-2-Aceto-2-hydroxybutanoate. Pyruvate + 2-Oxobutanoate <=> (S)-2-Aceto-2-hydroxybutanoate + CO2 (R08648, EC 2.2.1.6). Catalysed by acetolactate synthase I/II/III large subunit: ilvB_2; acetolactate synthase I/III small subunit: ilvH.
Step 7: (S)-2-Aceto-2-hydroxybutanoate <=> (R)-3-Hydroxy-3-methyl-2-oxopentanoate (R05069, EC 1.1.1.86). Catalysed by ketol-acid reductoisomerase: ilvC.
Step 8: (R)-3-Hydroxy-3-methyl-2-oxopentanoate <=> (R)-2,3-Dihydroxy-3-methylpentanoate. (R)-2,3-Dihydroxy-3-methylpentanoate + NADP+ <=> (R)-3-Hydroxy-3-methyl-2-oxopentanoate + NADPH + H+ (R05068, EC 1.1.1.86). Catalysed by ketol-acid reductoisomerase: ilvC.
Step 9: (R)-2,3-Dihydroxy-3-methylpentanoate <=> (S)-3-Methyl-2-oxopentanoic acid. (R)-2,3-Dihydroxy-3-methylpentanoate <=> (S)-3-Methyl-2-oxopentanoic acid + H2O (R05070, EC 4.2.1.9). Catalysed by dihydroxy-acid dehydratase: ilvD_1, ilvD_2.
Step 10: (S)-3-Methyl-2-oxopentanoic acid <=> L-Isoleucine. L-Isoleucine + 2-Oxoglutarate <=> (S)-3-Methyl-2-oxopentanoic acid + L-Glutamate (R02199, EC 2.6.1.42). Catalysed by branched-chain amino acid aminotransferase: ilvK, ilvE, AMOR_49990.

[Tryptophan biosynthesis, chorismate => tryptophan (module M00023, complete in this genome)]
Step 1: Chorismate <=> Anthranilate. Chorismate + Ammonia <=> Anthranilate + Pyruvate + H2O (R00985, EC 4.1.3.27). Catalysed by anthranilate synthase component I: trpE (AMOR_29570); anthranilate synthase component II: AMOR_29560. Alternatively: Chorismate + L-Glutamine <=> Anthranilate + Pyruvate + L-Glutamate (R00986, EC 4.1.3.27). Catalysed by anthranilate synthase component I: trpE; anthranilate synthase component II: AMOR_29560.
Step 2: Anthranilate <=> N-(5-Phospho-D-ribosyl)anthranilate. N-(5-Phospho-D-ribosyl)anthranilate + Diphosphate <=> Anthranilate + 5-Phospho-alpha-D-ribose 1-diphosphate (R01073, EC 2.4.2.18). Catalysed by anthranilate phosphoribosyltransferase: trpD (AMOR_29550).
Step 3: N-(5-Phospho-D-ribosyl)anthranilate <=> 1-(2-Carboxyphenylamino)-1-deoxy-D-ribulose 5-phosphate (R03509, EC 5.3.1.24). Catalysed by phosphoribosylanthranilate isomerase: trpF (AMOR_29530).
Step 4: 1-(2-Carboxyphenylamino)-1-deoxy-D-ribulose 5-phosphate <=> Indoleglycerol phosphate. 1-(2-Carboxyphenylamino)-1-deoxy-D-ribulose 5-phosphate <=> Indoleglycerol phosphate + CO2 + H2O (R03508, EC 4.1.1.48). Catalysed by indole-3-glycerol phosphate synthase: trpC (AMOR_29540).
Step 5: Indoleglycerol phosphate <=> L-Tryptophan. L-Serine + Indoleglycerol phosphate <=> L-Tryptophan + D-Glyceraldehyde 3-phosphate + H2O (R02722, EC 4.2.1.20). Catalysed by tryptophan synthase alpha chain: trpA (AMOR_29510); tryptophan synthase beta chain: trpB_2 (AMOR_29520); tryptophan synthase beta chain: trpB_1 (AMOR_16520).

[Threonine biosynthesis, aspartate => homoserine => threonine (module M00018, complete in this genome)]
Step 1: L-Aspartate <=> 4-Phospho-L-aspartate. ATP + L-Aspartate <=> ADP + 4-Phospho-L-aspartate (R00480, EC 2.7.2.4). Catalysed by aspartate kinase: lysC (AMOR_14600), AMOR_56610.
Step 2: 4-Phospho-L-aspartate <=> L-Aspartate 4-semialdehyde. L-Aspartate 4-semialdehyde + Orthophosphate + NADP+ <=> 4-Phospho-L-aspartate + NADPH + H+ (R02291, EC 1.2.1.11). Catalysed by aspartate-semialdehyde dehydrogenase: asd_1 (AMOR_14490), asd_2 (AMOR_20830).
Step 3: L-Aspartate 4-semialdehyde <=> L-Homoserine. L-Homoserine + NAD+ <=> L-Aspartate 4-semialdehyde + NADH + H+ (R01773, EC 1.1.1.3). Catalysed by homoserine dehydrogenase: hom (AMOR_54920). Alternatively: L-Homoserine + NADP+ <=> L-Aspartate 4-semialdehyde + NADPH + H+ (R01775, EC 1.1.1.3). Catalysed by homoserine dehydrogenase: hom.
Step 4: L-Homoserine <=> O-Phospho-L-homoserine. ATP + L-Homoserine <=> ADP + O-Phospho-L-homoserine (R01771, EC 2.7.1.39). Catalysed by phosphoserine / homoserine phosphotransferase: thrH (AMOR_39140); homoserine kinase type II: thrB (AMOR_39170).
Step 5: O-Phospho-L-homoserine <=> L-Threonine. O-Phospho-L-homoserine + H2O <=> L-Threonine + Orthophosphate (R01466, EC 4.2.3.1). Catalysed by threonine synthase: thrC (AMOR_01690), AMOR_55930.

[Trehalose biosynthesis, D-glucose-1P => trehalose (module M00565, complete in this genome)]
Step 1: D-Glucose 1-phosphate <=> ADP-glucose. ATP + D-Glucose 1-phosphate <=> Diphosphate + ADP-glucose (R00948, EC 2.7.7.27). Catalysed by glucose-1-phosphate adenylyltransferase: glgC (AMOR_03150), glgC-3 (AMOR_26240).
Step 2: ADP-glucose <=> Amylose. ADP-glucose + Amylose <=> ADP + Amylose (R02421, EC 2.4.1.21). Catalysed by starch synthase: glgA2 (AMOR_26660).
Step 3: Amylose <=> Starch (R02110, EC 2.4.1.18). Catalysed by 1,4-alpha-glucan branching enzyme: AMOR_03010, glgB (AMOR_25900); 1,4-alpha-glucan branching enzyme: AMOR_10640.
Step 4: Starch <=> Maltodextrin. Starch + n H2O <=> (n+1) Maltodextrin (R11261, EC 3.2.1.68). Catalysed by isoamylase: glgX_1 (AMOR_04590), AMOR_10860, glgX_2 (AMOR_19320).
Step 5: Maltodextrin <=> 1-alpha-D-[(1->4)-alpha-D-Glucosyl](n-1)-alpha-D-glucopyranoside (R01824, EC 5.4.99.15). Catalysed by (1->4)-alpha-D-glucan 1-alpha-D-glucosylmutase: AMOR_28780.
Step 6: 1-alpha-D-[(1->4)-alpha-D-Glucosyl](n-1)-alpha-D-glucopyranoside <=> alpha,alpha-Trehalose. 1-alpha-D-[(1->4)-alpha-D-Glucosyl](n-1)-alpha-D-glucopyranoside + H2O <=> alpha,alpha-Trehalose + Maltodextrin (R11256, EC 3.2.1.141). Catalysed by maltooligosyltrehalose trehalohydrolase: treZ (AMOR_15830), AMOR_16250.

[Pantothenate biosynthesis, valine/L-aspartate => pantothenate (module M00119, complete in this genome)]
Step 1: L-Valine <=> 3-Methyl-2-oxobutanoic acid. Reaction R01214 (ilvK, ilvE, AMOR_49990), as in step 5 of module M00019.
Step 2: 3-Methyl-2-oxobutanoic acid <=> 2-Dehydropantoate. 5,10-Methylenetetrahydrofolate + 3-Methyl-2-oxobutanoic acid + H2O <=> Tetrahydrofolate + 2-Dehydropantoate (R01226, EC 2.1.2.11). Catalysed by 3-methyl-2-oxobutanoate hydroxymethyltransferase: panB (AMOR_15900).
Step 3: 2-Dehydropantoate <=> (R)-Pantoate. (R)-Pantoate + NADP+ <=> 2-Dehydropantoate + NADPH + H+ (R02472, EC 1.1.1.169). Catalysed by 2-dehydropantoate 2-reductase: AMOR_22260.
Step 4: New starting compound: L-Aspartate <=> beta-Alanine. L-Aspartate <=> beta-Alanine + CO2 (R00489, EC 4.1.1.11). Catalysed by aspartate 1-decarboxylase: panD (AMOR_29580).
Step 5: (R)-Pantoate + beta-Alanine <=> Pantothenate. ATP + (R)-Pantoate + beta-Alanine <=> AMP + Diphosphate + Pantothenate (R02473, EC 6.3.2.1). Catalysed by pantoate--beta-alanine ligase: panC (AMOR_15890).

[Leucine biosynthesis, 2-oxoisovalerate => 2-oxoisocaproate (module M00432, complete in this genome)]
Step 1: 3-Methyl-2-oxobutanoic acid + Acetyl-CoA <=> alpha-Isopropylmalate. alpha-Isopropylmalate + CoA <=> Acetyl-CoA + 3-Methyl-2-oxobutanoic acid + H2O (R01213, EC 2.3.3.13). Catalysed by 2-isopropylmalate synthase: AMOR_00540, leuA (AMOR_58100).
Step 2: alpha-Isopropylmalate <=> (2R,3S)-3-Isopropylmalate. alpha-Isopropylmalate <=> 2-Isopropylmaleate + H2O (R03968, EC 4.2.1.33). Catalysed by 3-isopropylmalate/(R)-2-methylmalate dehydratase large subunit: leuC (AMOR_58090); 3-isopropylmalate/(R)-2-methylmalate dehydratase small subunit: leuD (AMOR_58080). Then: (2R,3S)-3-Isopropylmalate <=> 2-Isopropylmaleate + H2O (R04001, EC 4.2.1.33). Catalysed by 3-isopropylmalate/(R)-2-methylmalate dehydratase large subunit: leuC; 3-isopropylmalate/(R)-2-methylmalate dehydratase small subunit: leuD.
Step 3: (2R,3S)-3-Isopropylmalate => 4-Methyl-2-oxopentanoate. (2R,3S)-3-Isopropylmalate + NAD+ <=> (2S)-2-Isopropyl-3-oxosuccinate + NADH + H+ (R04426, EC 1.1.1.85). Catalysed by 3-isopropylmalate dehydrogenase: leuB (AMOR_00530). Then: 4-Methyl-2-oxopentanoate + CO2 <=> (2S)-2-Isopropyl-3-oxosuccinate (R01652). Non-enzymatic.

[dTDP-L-Rha biosynthesis, Glc-1P => dTDP-L-Rha (module M00793, complete in this genome)]
Step 1: D-Glucose 1-phosphate <=> dTDP-glucose. dTTP + D-Glucose 1-phosphate <=> Diphosphate + dTDP-glucose (R02328, EC 2.7.7.24). Catalysed by glucose-1-phosphate thymidylyltransferase: rmlA (AMOR_24140).
Step 2: dTDP-glucose <=> dTDP-4-oxo-6-deoxy-D-glucose. dTDP-glucose <=> dTDP-4-oxo-6-deoxy-D-glucose + H2O (R06513, EC 4.2.1.46). Catalysed by dTDP-glucose 4,6-dehydratase: AMOR_24120, AMOR_57810.
Step 3: dTDP-4-oxo-6-deoxy-D-glucose <=> dTDP-4-dehydro-beta-L-rhamnose (R06514, EC 5.1.3.13). Catalysed by dTDP-4-dehydrorhamnose 3,5-epimerase: rmlC (AMOR_24130).
Step 4: dTDP-4-dehydro-beta-L-rhamnose <=> dTDP-L-rhamnose. dTDP-L-rhamnose + NADP+ <=> dTDP-4-dehydro-beta-L-rhamnose + NADPH + H+ (R02777, EC 1.1.1.133). Catalysed by dTDP-4-dehydrorhamnose reductase: AMOR_24110.

[C10-C20 isoprenoid biosynthesis, bacteria (module M00364, complete in this genome)]
Step 1: Dimethylallyl diphosphate + Isopentenyl diphosphate <=> Geranyl diphosphate. Dimethylallyl diphosphate + Isopentenyl diphosphate <=> Diphosphate + Geranyl diphosphate (R01658, EC 2.5.1.1). Catalysed by geranylgeranyl diphosphate synthase, type II: AMOR_10310.
Step 2: Geranyl diphosphate + Isopentenyl diphosphate <=> trans,trans-Farnesyl diphosphate. Geranyl diphosphate + Isopentenyl diphosphate <=> Diphosphate + trans,trans-Farnesyl diphosphate (R02003, EC 2.5.1.10). Catalysed by geranylgeranyl diphosphate synthase, type II: AMOR_10310.
Step 3: trans,trans-Farnesyl diphosphate + Isopentenyl diphosphate <=> Geranylgeranyl diphosphate. trans,trans-Farnesyl diphosphate + Isopentenyl diphosphate <=> Diphosphate + Geranylgeranyl diphosphate (R02061, EC 2.5.1.29). Catalysed by geranylgeranyl diphosphate synthase, type II: AMOR_10310.

[Cysteine biosynthesis, serine => cysteine (module M00021, complete in this genome)]
Step 1: L-Serine <=> O-Acetyl-L-serine. L-Serine + Acetyl-CoA <=> O-Acetyl-L-serine + CoA (R00586, EC 2.3.1.30). Catalysed by serine O-acetyltransferase: AMOR_51850.
Step 2: O-Acetyl-L-serine + Hydrogen sulfide <=> L-Cysteine. O-Acetyl-L-serine + Hydrogen sulfide <=> L-Cysteine + Acetate (R00897, EC 2.5.1.47). Catalysed by cysteine synthase: cysK (AMOR_01720), cysK1_1 (AMOR_49710), cysK1_2 (AMOR_51840).

[Heme biosynthesis, plants and bacteria, glutamate => heme (module M00121, partly present)]
Step 1: L-Glutamate <=> L-Glutamyl-tRNA(Glu). tRNA(Glu) + L-Glutamate + ATP <=> L-Glutamyl-tRNA(Glu) + Diphosphate + AMP (R05578, EC 6.1.1.17). Catalysed by glutamyl-tRNA synthetase: gltX (AMOR_08760), gluQ (AMOR_28800).
Step 2: L-Glutamyl-tRNA(Glu) <=> (S)-4-Amino-5-oxopentanoate. L-Glutamyl-tRNA(Glu) + NADPH + H+ <=> (S)-4-Amino-5-oxopentanoate + tRNA(Glu) + NADP+ (R04109, EC 1.2.1.70). Catalysed by glutamyl-tRNA reductase: hemA_1 (AMOR_07480).
Step 3: (S)-4-Amino-5-oxopentanoate <=> 5-Aminolevulinate. 5-Aminolevulinate <=> (S)-4-Amino-5-oxopentanoate (R02272, EC 5.4.3.8). Catalysed by glutamate-1-semialdehyde 2,1-aminomutase: hemL2 (AMOR_24930).
Step 4: 5-Aminolevulinate <=> Porphobilinogen. 2 5-Aminolevulinate <=> Porphobilinogen + 2 H2O (R00036, EC 4.2.1.24). Catalysed by porphobilinogen synthase: hemB (AMOR_06980).
Step 5: Porphobilinogen <=> Hydroxymethylbilane. 4 Porphobilinogen + H2O <=> Hydroxymethylbilane + 4 Ammonia (R00084, EC 2.5.1.61). Catalysed by hydroxymethylbilane synthase: hemC (AMOR_07470).
Step 6: Hydroxymethylbilane <=> Uroporphyrinogen III. Reaction R03165. No gene is listed for this step.
Step 7: Uroporphyrinogen III <=> Coproporphyrinogen III. Uroporphyrinogen III <=> Coproporphyrinogen III + 4 CO2 (R03197, EC 4.1.1.37). Catalysed by uroporphyrinogen decarboxylase: hemE (AMOR_10390).
Step 8: Coproporphyrinogen III <=> Protoporphyrinogen IX. Coproporphyrinogen III + Oxygen <=> Protoporphyrinogen IX + 2 CO2 + 2 H2O (R03220, EC 1.3.3.3). Catalysed by coproporphyrinogen III oxidase: hemF (AMOR_58760). Alternatively: Coproporphyrinogen III + 2 S-Adenosyl-L-methionine <=> Protoporphyrinogen IX + 2 CO2 + 2 L-Methionine + 2 5'-Deoxyadenosine (R06895, EC 1.3.98.3). Catalysed by oxygen-independent coproporphyrinogen III oxidase: hemN (AMOR_10380).
Step 9: Protoporphyrinogen IX <=> Protoporphyrin. Protoporphyrinogen IX + 3 Oxygen <=> Protoporphyrin + 3 Hydrogen peroxide (R03222, EC 1.3.3.4). Catalysed by protoporphyrinogen/coproporphyrinogen III oxidase: AMOR_32300.
Step 10: Protoporphyrin <=> Heme. Protoporphyrin + Fe2+ <=> Heme + 2 H+ (R00310, EC 4.98.1.1). Catalysed by protoporphyrin/coproporphyrin ferrochelatase: hemH (AMOR_10370).

[Histidine biosynthesis, PRPP => histidine (module M00026, partly present)]
Step 1: 5-Phospho-alpha-D-ribose 1-diphosphate <=> 1-(5-Phospho-D-ribosyl)-ATP. 1-(5-Phospho-D-ribosyl)-ATP + Diphosphate <=> ATP + 5-Phospho-alpha-D-ribose 1-diphosphate (R01071, EC 2.4.2.17). Catalysed by ATP phosphoribosyltransferase: hisG2 (AMOR_21050); ATP phosphoribosyltransferase regulatory subunit: AMOR_51680.
Step 2: 1-(5-Phospho-D-ribosyl)-ATP <=> Phosphoribosyl-AMP. 1-(5-Phospho-D-ribosyl)-ATP + H2O <=> Phosphoribosyl-AMP + Diphosphate (R04035, EC 3.6.1.31). Catalysed by phosphoribosyl-ATP pyrophosphohydrolase: AMOR_33730.
Step 3: Phosphoribosyl-AMP <=> 5-(5-Phospho-D-ribosylaminoformimino)-1-(5-phosphoribosyl)-imidazole-4-carboxamide. Reaction R04037. No gene is listed for this step.
Step 4: 5-(5-Phospho-D-ribosylaminoformimino)-1-(5-phosphoribosyl)-imidazole-4-carboxamide <=> N-(5'-Phospho-D-1'-ribulosylformimino)-5-amino-1-(5''-phospho-D-ribosyl)-4-imidazolecarboxamide (R04640, EC 5.3.1.16). Catalysed by phosphoribosylformimino-5-aminoimidazole carboxamide ribotide isomerase: hisA (AMOR_33710).
Step 5: N-(5'-Phospho-D-1'-ribulosylformimino)-5-amino-1-(5''-phospho-D-ribosyl)-4-imidazolecarboxamide <=> D-erythro-1-(Imidazol-4-yl)glycerol 3-phosphate. N-(5'-Phospho-D-1'-ribulosylformimino)-5-amino-1-(5''-phospho-D-ribosyl)-4-imidazolecarboxamide + L-Glutamine <=> D-erythro-1-(Imidazol-4-yl)glycerol 3-phosphate + 1-(5'-Phosphoribosyl)-5-amino-4-imidazolecarboxamide + L-Glutamate (R04558, EC 4.3.2.10). Catalysed by imidazole glycerol-phosphate synthase subunit HisF: hisF (AMOR_33720); imidazole glycerol-phosphate synthase subunit HisH: hisH (AMOR_33700).
Step 6: D-erythro-1-(Imidazol-4-yl)glycerol 3-phosphate <=> 3-(Imidazol-4-yl)-2-oxopropyl phosphate. D-erythro-1-(Imidazol-4-yl)glycerol 3-phosphate <=> 3-(Imidazol-4-yl)-2-oxopropyl phosphate + H2O (R03457, EC 4.2.1.19). Catalysed by imidazoleglycerol-phosphate dehydratase: hisB (AMOR_33690).
Step 7: 3-(Imidazol-4-yl)-2-oxopropyl phosphate <=> L-Histidinol phosphate. L-Histidinol phosphate + 2-Oxoglutarate <=> 3-(Imidazol-4-yl)-2-oxopropyl phosphate + L-Glutamate (R03243, EC 2.6.1.9). Catalysed by histidinol-phosphate aminotransferase: hisC_1 (AMOR_28890), hisC_2 (AMOR_53630).
Step 8: L-Histidinol phosphate <=> L-Histidinol. L-Histidinol phosphate + H2O <=> L-Histidinol + Orthophosphate (R03013, EC 3.1.3.15). Catalysed by histidinol-phosphatase: AMOR_51950.
Step 9: L-Histidinol <=> L-Histidinal. L-Histidinol + NAD+ <=> L-Histidinal + NADH + H+ (R03012, EC 1.1.1.23). Catalysed by histidinol dehydrogenase: hisD (AMOR_33680).
Step 10: L-Histidinal <=> L-Histidine. L-Histidinal + H2O + NAD+ <=> L-Histidine + NADH + H+ (R01163, EC 1.1.1.23). Catalysed by histidinol dehydrogenase: hisD.

[Riboflavin biosynthesis, plants and bacteria, GTP => riboflavin/FMN/FAD (module M00125, partly present)]
Step 1: GTP <=> 2,5-Diamino-6-(5-phospho-D-ribosylamino)pyrimidin-4(3H)-one. GTP + 4 H2O <=> Formate + 2,5-Diamino-6-(5-phospho-D-ribosylamino)pyrimidin-4(3H)-one + 2 Orthophosphate (R00425, EC 3.5.4.25). Catalysed by GTP cyclohydrolase II: ribA_1 (AMOR_37660), ribA_3 (AMOR_55290); 3,4-dihydroxy 2-butanone 4-phosphate synthase / GTP cyclohydrolase II: ribA_2 (AMOR_48770).
Step 2: 2,5-Diamino-6-(5-phospho-D-ribosylamino)pyrimidin-4(3H)-one <=> 5-Amino-6-(5'-phosphoribosylamino)uracil. 2,5-Diamino-6-(5-phospho-D-ribosylamino)pyrimidin-4(3H)-one + H2O <=> 5-Amino-6-(5'-phosphoribosylamino)uracil + Ammonia (R03459, EC 3.5.4.26). Catalysed by diaminohydroxyphosphoribosylaminopyrimidine deaminase / 5-amino-6-(5-phosphoribosylamino)uracil reductase: AMOR_48750.
Step 3: 5-Amino-6-(5'-phosphoribosylamino)uracil <=> 5-Amino-6-(5'-phospho-D-ribitylamino)uracil. 5-Amino-6-(5'-phospho-D-ribitylamino)uracil + NADP+ <=> 5-Amino-6-(5'-phosphoribosylamino)uracil + NADPH + H+ (R03458, EC 1.1.1.193). Catalysed by diaminohydroxyphosphoribosylaminopyrimidine deaminase / 5-amino-6-(5-phosphoribosylamino)uracil reductase: AMOR_48750.
Step 4: 5-Amino-6-(5'-phospho-D-ribitylamino)uracil <=> 5-Amino-6-(1-D-ribitylamino)uracil. Reaction R07280. No gene is listed for this step.
Step 5: New starting compound: D-Ribulose 5-phosphate <=> L-3,4-Dihydroxybutan-2-one 4-phosphate. D-Ribulose 5-phosphate <=> L-3,4-Dihydroxybutan-2-one 4-phosphate + Formate (R07281, EC 4.1.99.12). Catalysed by 3,4-dihydroxy 2-butanone 4-phosphate synthase / GTP cyclohydrolase II: ribA_2.
Step 6: 5-Amino-6-(1-D-ribitylamino)uracil + L-3,4-Dihydroxybutan-2-one 4-phosphate <=> 6,7-Dimethyl-8-(D-ribityl)lumazine. 5-Amino-6-(1-D-ribitylamino)uracil + L-3,4-Dihydroxybutan-2-one 4-phosphate <=> 6,7-Dimethyl-8-(D-ribityl)lumazine + 2 H2O + Orthophosphate (R04457, EC 2.5.1.78). Catalysed by 6,7-dimethyl-8-ribityllumazine synthase: ribH (AMOR_48780).
Step 7: 6,7-Dimethyl-8-(D-ribityl)lumazine <=> Riboflavin. 2 6,7-Dimethyl-8-(D-ribityl)lumazine <=> Riboflavin + 5-Amino-6-(1-D-ribitylamino)uracil (R00066, EC 2.5.1.9). Catalysed by riboflavin synthase: AMOR_48760.
Step 8: Riboflavin <=> FMN. ATP + Riboflavin <=> ADP + FMN (R00549, EC 2.7.1.26). Catalysed by riboflavin kinase / FMN adenylyltransferase: ribF (AMOR_32670).
Step 9: FMN <=> FAD. ATP + FMN <=> Diphosphate + FAD (R00161, EC 2.7.7.2). Catalysed by riboflavin kinase / FMN adenylyltransferase: ribF.

[C5 isoprenoid biosynthesis, non-mevalonate pathway (module M00096, partly present)]
Step 1: D-Glyceraldehyde 3-phosphate + Pyruvate <=> 1-Deoxy-D-xylulose 5-phosphate. Pyruvate + D-Glyceraldehyde 3-phosphate <=> 1-Deoxy-D-xylulose 5-phosphate + CO2 (R05636, EC 2.2.1.7). Catalysed by 1-deoxy-D-xylulose-5-phosphate synthase: dxs1 (AMOR_10300), dxs2 (AMOR_12130).
Step 2: 1-Deoxy-D-xylulose 5-phosphate <=> 2-C-Methyl-D-erythritol 4-phosphate. 2-C-Methyl-D-erythritol 4-phosphate + NADP+ <=> 1-Deoxy-D-xylulose 5-phosphate + NADPH + H+ (R05688, EC 1.1.1.267). Catalysed by 1-deoxy-D-xylulose-5-phosphate reductoisomerase: dxr (AMOR_14540).
Step 3: 2-C-Methyl-D-erythritol 4-phosphate <=> 4-(Cytidine 5'-diphospho)-2-C-methyl-D-erythritol. 2-C-Methyl-D-erythritol 4-phosphate + CTP <=> 4-(Cytidine 5'-diphospho)-2-C-methyl-D-erythritol + Diphosphate (R05633, EC 2.7.7.60). Catalysed by 2-C-methyl-D-erythritol 4-phosphate cytidylyltransferase / 2-C-methyl-D-erythritol 2,4-cyclodiphosphate synthase: ispDF (AMOR_51760).
Step 4: 4-(Cytidine 5'-diphospho)-2-C-methyl-D-erythritol <=> 2-Phospho-4-(cytidine 5'-diphospho)-2-C-methyl-D-erythritol. Reaction R05634. No gene is listed for this step.
Step 5: 2-Phospho-4-(cytidine 5'-diphospho)-2-C-methyl-D-erythritol <=> 2-C-Methyl-D-erythritol 2,4-cyclodiphosphate. 2-Phospho-4-(cytidine 5'-diphospho)-2-C-methyl-D-erythritol <=> 2-C-Methyl-D-erythritol 2,4-cyclodiphosphate + CMP (R05637, EC 4.6.1.12). Catalysed by 2-C-methyl-D-erythritol 4-phosphate cytidylyltransferase / 2-C-methyl-D-erythritol 2,4-cyclodiphosphate synthase: ispDF.
Step 6: 2-C-Methyl-D-erythritol 2,4-cyclodiphosphate <=> 1-Hydroxy-2-methyl-2-butenyl 4-diphosphate. 2-C-Methyl-D-erythritol 2,4-cyclodiphosphate + 2 Reduced ferredoxin <=> 1-Hydroxy-2-methyl-2-butenyl 4-diphosphate + H2O + 2 Oxidized ferredoxin (R08689, EC 1.17.7.1). Catalysed by (E)-4-hydroxy-3-methylbut-2-enyl-diphosphate synthase: ispG (AMOR_30700). Alternatively: 1-Hydroxy-2-methyl-2-butenyl 4-diphosphate + H2O + Oxidized flavodoxin <=> 2-C-Methyl-D-erythritol 2,4-cyclodiphosphate + Reduced flavodoxin (R10859, EC 1.17.7.3). Catalysed by (E)-4-hydroxy-3-methylbut-2-enyl-diphosphate synthase: ispG.
Step 7: 1-Hydroxy-2-methyl-2-butenyl 4-diphosphate <=> Isopentenyl diphosphate. 1-Hydroxy-2-methyl-2-butenyl 4-diphosphate + 2 Reduced ferredoxin + 2 H+ <=> Isopentenyl diphosphate + 2 Oxidized ferredoxin + H2O (R05884, EC 1.17.7.4). Catalysed by 4-hydroxy-3-methylbut-2-en-1-yl diphosphate reductase: ispH (AMOR_53660).
Step 8: Isopentenyl diphosphate <=> Dimethylallyl diphosphate (R01123, EC 5.3.3.2). Catalysed by isopentenyl-diphosphate Delta-isomerase: fni (AMOR_12160).

[Lysine biosynthesis, DAP aminotransferase pathway, aspartate => lysine (module M00527, partly present)]
Step 1: L-Aspartate <=> 4-Phospho-L-aspartate. Reaction R00480 (lysC, AMOR_56610), as in step 1 of module M00018.
Step 2: 4-Phospho-L-aspartate <=> L-Aspartate 4-semialdehyde. Reaction R02291 (asd_1, asd_2), as in step 2 of module M00018.
Step 3: L-Aspartate 4-semialdehyde <=> (2S,4S)-4-Hydroxy-2,3,4,5-tetrahydrodipicolinate. L-Aspartate 4-semialdehyde + Pyruvate <=> (2S,4S)-4-Hydroxy-2,3,4,5-tetrahydrodipicolinate + H2O (R10147, EC 4.3.3.7). Catalysed by 4-hydroxy-tetrahydrodipicolinate synthase: dapA (AMOR_29340).
Step 4: (2S,4S)-4-Hydroxy-2,3,4,5-tetrahydrodipicolinate <=> 2,3,4,5-Tetrahydrodipicolinate. 2,3,4,5-Tetrahydrodipicolinate + NAD+ + H2O <=> (2S,4S)-4-Hydroxy-2,3,4,5-tetrahydrodipicolinate + NADH + H+ (R04198, EC 1.17.1.8). Catalysed by 4-hydroxy-tetrahydrodipicolinate reductase: dapB (AMOR_29350). Alternatively: 2,3,4,5-Tetrahydrodipicolinate + NADP+ + H2O <=> (2S,4S)-4-Hydroxy-2,3,4,5-tetrahydrodipicolinate + NADPH + H+ (R04199, EC 1.17.1.8). Catalysed by 4-hydroxy-tetrahydrodipicolinate reductase: dapB.
Step 5: 2,3,4,5-Tetrahydrodipicolinate <=> LL-2,6-Diaminoheptanedioate. Reaction R07613. No gene is listed for this step.
Step 6: LL-2,6-Diaminoheptanedioate <=> meso-2,6-Diaminoheptanedioate (R02735, EC 5.1.1.7). Catalysed by diaminopimelate epimerase: dapF (AMOR_32140).
Step 7: meso-2,6-Diaminoheptanedioate <=> L-Lysine. meso-2,6-Diaminoheptanedioate <=> L-Lysine + CO2 (R00451, EC 4.1.1.20). Catalysed by diaminopimelate decarboxylase: lysA (AMOR_29330).

[Siroheme biosynthesis, glutamyl-tRNA => siroheme (module M00846, partly present)]
Step 1: L-Glutamyl-tRNA(Glu) <=> (S)-4-Amino-5-oxopentanoate. Reaction R04109 (hemA_1), as in step 2 of module M00121.
Step 2: (S)-4-Amino-5-oxopentanoate <=> 5-Aminolevulinate. Reaction R02272 (hemL2), as in step 3 of module M00121.
Step 3: 5-Aminolevulinate <=> Porphobilinogen. Reaction R00036 (hemB), as in step 4 of module M00121.
Step 4: Porphobilinogen <=> Hydroxymethylbilane. Reaction R00084 (hemC), as in step 5 of module M00121.
Step 5: Hydroxymethylbilane <=> Uroporphyrinogen III. Reaction R03165. No gene is listed for this step.
Step 6: Uroporphyrinogen III <=> Precorrin 2. 2 S-Adenosyl-L-methionine + Uroporphyrinogen III <=> 2 S-Adenosyl-L-homocysteine + Precorrin 2 (R03194, EC 2.1.1.107). Catalysed by uroporphyrin-III C-methyltransferase / precorrin-2 dehydrogenase / sirohydrochlorin ferrochelatase: cysG3 (AMOR_01670).
Step 7: Precorrin 2 <=> Sirohydrochlorin. Precorrin 2 + NAD+ <=> Sirohydrochlorin + NADH + H+ (R03947, EC 1.3.1.76). Catalysed by uroporphyrin-III C-methyltransferase / precorrin-2 dehydrogenase / sirohydrochlorin ferrochelatase: cysG3.
Step 8: Sirohydrochlorin <=> Siroheme. Siroheme + 2 H+ <=> Fe2+ + Sirohydrochlorin (R02864, EC 4.99.1.4). Catalysed by uroporphyrin-III C-methyltransferase / precorrin-2 dehydrogenase / sirohydrochlorin ferrochelatase: cysG3.

[Shikimate pathway, phosphoenolpyruvate + erythrose-4P => chorismate (module M00022, partly present)]
Step 1: Phosphoenolpyruvate + D-Erythrose 4-phosphate <=> 2-Dehydro-3-deoxy-D-arabino-heptonate 7-phosphate. Phosphoenolpyruvate + D-Erythrose 4-phosphate + H2O <=> 2-Dehydro-3-deoxy-D-arabino-heptonate 7-phosphate + Orthophosphate (R01826, EC 2.5.1.54). Catalysed by 3-deoxy-7-phosphoheptulonate synthase: AMOR_01220, aroG (AMOR_44790); 3-deoxy-7-phosphoheptulonate synthase: AMOR_27280, AMOR_29480.
Step 2: 2-Dehydro-3-deoxy-D-arabino-heptonate 7-phosphate <=> 3-Dehydroquinate. 2-Dehydro-3-deoxy-D-arabino-heptonate 7-phosphate <=> 3-Dehydroquinate + Orthophosphate (R03083, EC 4.2.3.4). Catalysed by 3-dehydroquinate synthase: aroB (AMOR_27340).
